A KEGG organism pathway
Organism: Actinoplanes sp. SE50 (Prokaryotes > Bacteria > Actinomycetota > Actinoplanes) (part 2 of 2)
The steps and any description are KEGG's general ones. This genome's genes are matched to them by orthology.

Reaction sequence 15:
7) N1-(5-Phospho-alpha-D-ribosyl)-5,6-dimethylbenzimidazole => alpha-Ribazole. N1-(5-Phospho-alpha-D-ribosyl)-5,6-dimethylbenzimidazole + H2O <=> alpha-Ribazole + Orthophosphate (R04594, EC 3.1.3.73). Catalysed by ribonuclease H / adenosylcobalamin/alpha-ribazole phosphatase: ACWT_1424.
8) Adenosine-GDP-cobinamide + alpha-Ribazole => Cobamide coenzyme. Cobamide coenzyme + GMP <=> Adenosine-GDP-cobinamide + alpha-Ribazole (R05223, EC 2.7.8.26). Catalysed by adenosylcobinamide-GDP ribazoletransferase: ACWT_1500.

Reaction sequence 16:
1) L-Glutamine => Carbamoyl phosphate. 2 ATP + L-Glutamine + HCO3- + H2O <=> 2 ADP + Orthophosphate + L-Glutamate + Carbamoyl phosphate (R00575, EC 6.3.5.5). Catalysed by carbamoyl-phosphate synthase large subunit: ACWT_6341; carbamoyl-phosphate synthase small subunit: ACWT_6342.
2) Carbamoyl phosphate => N-Carbamoyl-L-aspartate. Carbamoyl phosphate + L-Aspartate <=> Orthophosphate + N-Carbamoyl-L-aspartate (R01397, EC 2.1.3.2). Catalysed by aspartate carbamoyltransferase catalytic subunit: ACWT_6344.
3) N-Carbamoyl-L-aspartate => (S)-Dihydroorotate. (S)-Dihydroorotate + H2O <=> N-Carbamoyl-L-aspartate (R01993, EC 3.5.2.3). Catalysed by dihydroorotase: ACWT_6343, ACWT_6379.
4) (S)-Dihydroorotate => Orotate. (S)-Dihydroorotate + Quinone <=> Orotate + Hydroquinone (R01868, EC 1.3.5.2). Catalysed by dihydroorotate dehydrogenase: ACWT_6340.
5) Orotate + 5-Phospho-alpha-D-ribose 1-diphosphate => Orotidine 5'-phosphate. Orotidine 5'-phosphate + Diphosphate <=> Orotate + 5-Phospho-alpha-D-ribose 1-diphosphate (R01870, EC 2.4.2.10). Catalysed by orotate phosphoribosyltransferase: ACWT_7989.
6) Orotidine 5'-phosphate => UMP. Orotidine 5'-phosphate <=> UMP + CO2 (R00965, EC 4.1.1.23). Catalysed by orotidine-5'-phosphate decarboxylase: ACWT_6338.

Reaction sequence 17 (genes listed for only part of it):
1) L-Tryptophan => L-Formylkynurenine. L-Tryptophan + Oxygen <=> L-Formylkynurenine (R00678, EC 1.13.11.11). Catalysed by tryptophan 2,3-dioxygenase: ACWT_6702.
2) L-Formylkynurenine => L-Kynurenine. Reaction R01959. No gene is listed for this step.
3) L-Kynurenine => 3-Hydroxy-L-kynurenine. Reaction R01960. No gene is listed for this step.
4) 3-Hydroxy-L-kynurenine => 3-Hydroxyanthranilate. 3-Hydroxy-L-kynurenine + H2O <=> 3-Hydroxyanthranilate + L-Alanine (R02668, EC 3.7.1.3). Catalysed by kynureninase: ACWT_6701.
5) 3-Hydroxyanthranilate => 2-Amino-3-carboxymuconate semialdehyde. Reaction R02665. No gene is listed for this step.
6) 2-Amino-3-carboxymuconate semialdehyde => Quinolinate. Quinolinate + H2O <=> 2-Amino-3-carboxymuconate semialdehyde (R04293). Non-enzymatic.
7) Quinolinate => Nicotinate D-ribonucleotide. Reaction R03348 (ACWT_7929), as in step 3 of reaction sequence 5.
8) Nicotinate D-ribonucleotide => Deamino-NAD+. Reaction R03005 (ACWT_1262), as in step 4 of reaction sequence 5.
9) Deamino-NAD+ => NAD+. Reaction R00189 (ACWT_4467), as in step 5 of reaction sequence 5. Alternatively: Reaction R00257 (ACWT_1442), as in step 5 of reaction sequence 5.

Reaction sequence 18 (genes listed for only part of it):
1) Sulfur-carrier protein => Adenylyl-[sulfur-carrier protein]. Reaction R07459. No gene is listed for this step.
2) Adenylyl-[sulfur-carrier protein] => Thiocarboxy-[sulfur-carrier protein]. Reaction R07461. No gene is listed for this step.
3) New starting compound: Glycine => Iminoglycine. Glycine + Oxygen <=> Iminoglycine + Hydrogen peroxide (R07463, EC 1.4.3.19). Catalysed by glycine oxidase: ACWT_0701.
4) 1-Deoxy-D-xylulose 5-phosphate + Iminoglycine + Thiocarboxy-[sulfur-carrier protein] => 2-[(2R,5Z)-2-Carboxy-4-methylthiazol-5(2H)-ylidene]ethyl phosphate. 1-Deoxy-D-xylulose 5-phosphate + Iminoglycine + Thiocarboxy-[sulfur-carrier protein] <=> 2-[(2R,5Z)-2-Carboxy-4-methylthiazol-5(2H)-ylidene]ethyl phosphate + Sulfur-carrier protein + 2 H2O (R10247, EC 2.8.1.10). Catalysed by thiazole synthase: ACWT_0703.
5) 2-[(2R,5Z)-2-Carboxy-4-methylthiazol-5(2H)-ylidene]ethyl phosphate => 2-(2-Carboxy-4-methylthiazol-5-yl)ethyl phosphate. Reaction R09977. No gene is listed for this step.
6) New starting compound: Aminoimidazole ribotide => 4-Amino-2-methyl-5-(phosphooxymethyl)pyrimidine. Aminoimidazole ribotide + S-Adenosyl-L-methionine <=> 4-Amino-2-methyl-5-(phosphooxymethyl)pyrimidine + 5'-Deoxyadenosine + L-Methionine + Formate + CO (R03472, EC 4.1.99.17). Catalysed by phosphomethylpyrimidine synthase: ACWT_0706.
7) 4-Amino-2-methyl-5-(phosphooxymethyl)pyrimidine => 4-Amino-5-hydroxymethyl-2-methylpyrimidine diphosphate. ATP + 4-Amino-2-methyl-5-(phosphooxymethyl)pyrimidine <=> ADP + 4-Amino-5-hydroxymethyl-2-methylpyrimidine diphosphate (R04509, EC 2.7.4.7). Catalysed by hydroxymethylpyrimidine/phosphomethylpyrimidine kinase: ACWT_0705.
8) 4-Amino-5-hydroxymethyl-2-methylpyrimidine diphosphate + 2-(2-Carboxy-4-methylthiazol-5-yl)ethyl phosphate => Thiamin monophosphate. 4-Amino-5-hydroxymethyl-2-methylpyrimidine diphosphate + 2-(2-Carboxy-4-methylthiazol-5-yl)ethyl phosphate <=> Thiamin monophosphate + Diphosphate + CO2 (R10712, EC 2.5.1.3). Catalysed by thiamine-phosphate pyrophosphorylase: ACWT_0700, ACWT_0704.
9) Thiamin monophosphate => Thiamin diphosphate. ATP + Thiamin monophosphate <=> ADP + Thiamin diphosphate (R00617, EC 2.7.4.16). Catalysed by thiamine-monophosphate kinase: ACWT_7201.

Reaction sequence 19 (genes listed for only part of it):
1) Chorismate <=> 4-Hydroxybenzoate. Reaction R01302. No gene is listed for this step.
2) 4-Hydroxybenzoate + all-trans-Polyprenyl diphosphate => 4-Hydroxy-3-polyprenylbenzoate. all-trans-Polyprenyl diphosphate + 4-Hydroxybenzoate <=> 4-Hydroxy-3-polyprenylbenzoate + Diphosphate (R05000, EC 2.5.1.39). Catalysed by 4-hydroxybenzoate polyprenyltransferase: ACWT_0297.
3) 4-Hydroxy-3-polyprenylbenzoate => 2-Polyprenylphenol. 2-Polyprenylphenol + CO2 <=> 4-Hydroxy-3-polyprenylbenzoate (R04985, EC 4.1.1.98). Catalysed by 4-hydroxy-3-polyprenylbenzoate decarboxylase: ACWT_0296; flavin prenyltransferase: ACWT_0298.
4) 2-Polyprenylphenol => 2-Polyprenyl-6-hydroxyphenol. Reaction R08768. No gene is listed for this step.
5) 2-Polyprenyl-6-hydroxyphenol => 2-Polyprenyl-6-methoxyphenol. 2-Polyprenyl-6-hydroxyphenol + S-Adenosyl-L-methionine <=> 2-Polyprenyl-6-methoxyphenol + S-Adenosyl-L-homocysteine (R08769, EC 2.1.1.222). Catalysed by 2-polyprenyl-6-hydroxyphenyl methylase / 3-demethylubiquinone-9 3-methyltransferase: ACWT_7911.
6) 2-Polyprenyl-6-methoxyphenol => 2-Methoxy-6-all-trans-polyprenyl-1,4-benzoquinol. Reaction R12658. No gene is listed for this step.
7) 2-Methoxy-6-all-trans-polyprenyl-1,4-benzoquinol => 5-Methoxy-2-methyl-3-(all-trans-polyprenyl)benzene-1,4-diol. S-Adenosyl-L-methionine + 2-Methoxy-6-all-trans-polyprenyl-1,4-benzoquinol <=> S-Adenosyl-L-homocysteine + 5-Methoxy-2-methyl-3-(all-trans-polyprenyl)benzene-1,4-diol (R09737, EC 2.1.1.201). Catalysed by demethylmenaquinone methyltransferase / 2-methoxy-6-polyprenyl-1,4-benzoquinol methylase: ACWT_0327.
8) 5-Methoxy-2-methyl-3-(all-trans-polyprenyl)benzene-1,4-diol => 3-Demethylubiquinol. Reaction R12067. No gene is listed for this step.
9) 3-Demethylubiquinol => Ubiquinol. S-Adenosyl-L-methionine + 3-Demethylubiquinol <=> S-Adenosyl-L-homocysteine + Ubiquinol (R12657, EC 2.1.1.64). Catalysed by 2-polyprenyl-6-hydroxyphenyl methylase / 3-demethylubiquinone-9 3-methyltransferase: ACWT_7911.

Reaction sequence 20 (genes listed for only part of it):
1) 5-Amino-6-(1-D-ribitylamino)uracil => 5-Amino-5-(4-hydroxybenzyl)-6-(D-ribitylimino)-5,6-dihydrouracil. Reaction R12161. No gene is listed for this step.
2) 5-Amino-5-(4-hydroxybenzyl)-6-(D-ribitylimino)-5,6-dihydrouracil => 7,8-Didemethyl-8-hydroxy-5-deazariboflavin. Reaction R12162. No gene is listed for this step.
3) New starting compound: (2S)-2-Phospholactate => (2S)-Lactyl-2-diphospho-5'-guanosine. (2S)-2-Phospholactate + GTP <=> (2S)-Lactyl-2-diphospho-5'-guanosine + Diphosphate (R09397, EC 2.7.7.68). Catalysed by 2-phospho-L-lactate/phosphoenolpyruvate guanylyltransferase: ACWT_7210.
4) (2S)-Lactyl-2-diphospho-5'-guanosine + 7,8-Didemethyl-8-hydroxy-5-deazariboflavin => Coenzyme F420-0. 7,8-Didemethyl-8-hydroxy-5-deazariboflavin + (2S)-Lactyl-2-diphospho-5'-guanosine <=> Coenzyme F420-0 + GMP (R09398, EC 2.7.8.28). Catalysed by LPPG:FO 2-phospho-L-lactate transferase: ACWT_0930.
5) Coenzyme F420-0 => Coenzyme F420-1. Coenzyme F420-0 + GTP + L-Glutamate <=> Coenzyme F420-1 + GDP + Orthophosphate (R09399, EC 6.3.2.31). Catalysed by coenzyme F420-0:L-glutamate ligase / coenzyme F420-1:gamma-L-glutamate ligase: ACWT_0929.
6) Coenzyme F420-1 => Coenzyme F420. Coenzyme F420-1 + GTP + L-Glutamate <=> Coenzyme F420 + GDP + Orthophosphate (R09400, EC 6.3.2.34). Catalysed by coenzyme F420-0:L-glutamate ligase / coenzyme F420-1:gamma-L-glutamate ligase: ACWT_0929.

Reaction sequence 21 (genes listed for only part of it):
1) GTP => (8S)-3',8-Cyclo-7,8-dihydroguanosine 5'-triphosphate. GTP + S-Adenosyl-L-methionine + Reduced acceptor <=> (8S)-3',8-Cyclo-7,8-dihydroguanosine 5'-triphosphate + 5'-Deoxyadenosine + L-Methionine + Acceptor (R09394, EC 4.1.99.22). Catalysed by GTP 3',8-cyclase: ACWT_8190.
2) (8S)-3',8-Cyclo-7,8-dihydroguanosine 5'-triphosphate => Precursor Z. (8S)-3',8-Cyclo-7,8-dihydroguanosine 5'-triphosphate + H2O <=> Precursor Z + Diphosphate (R11372, EC 4.6.1.17). Catalysed by cyclic pyranopterin monophosphate synthase: ACWT_8202.
3) Precursor Z => Molybdopterin. Precursor Z + 2 Thiocarboxy-[sulfur-carrier protein] <=> Molybdopterin + 2 Sulfur-carrier protein (R09395, EC 2.8.1.12). Catalysed by molybdopterin synthase catalytic subunit: ACWT_8199.
4) Molybdopterin => Adenylated molybdopterin. Reaction R09726. No gene is listed for this step.
5) Adenylated molybdopterin => Molybdoenzyme molybdenum cofactor. Adenylated molybdopterin + Molybdate <=> Molybdoenzyme molybdenum cofactor + AMP + H2O (R09735, EC 2.10.1.1). Catalysed by molybdopterin molybdotransferase: ACWT_7679, ACWT_8200.

Reaction sequence 22 (genes listed for only part of it):
1) Tetrahydrofolate => 5,10-Methylenetetrahydrofolate. 5,10-Methylenetetrahydrofolate + Glycine + H2O <=> Tetrahydrofolate + L-Serine (R00945, EC 2.1.2.1). Catalysed by glycine hydroxymethyltransferase: ACWT_0494, ACWT_7324.
2) 5,10-Methylenetetrahydrofolate <=> 5,10-Methenyltetrahydrofolate. 5,10-Methylenetetrahydrofolate + NADP+ <=> 5,10-Methenyltetrahydrofolate + NADPH (R01220, EC 1.5.1.5). Catalysed by methylenetetrahydrofolate dehydrogenase (NADP+) / methenyltetrahydrofolate cyclohydrolase: ACWT_6969.
3) 5,10-Methenyltetrahydrofolate <=> 10-Formyltetrahydrofolate. 5,10-Methenyltetrahydrofolate + H2O <=> 10-Formyltetrahydrofolate + H+ (R01655, EC 3.5.4.9). Catalysed by methylenetetrahydrofolate dehydrogenase (NADP+) / methenyltetrahydrofolate cyclohydrolase: ACWT_6969.
4) 10-Formyltetrahydrofolate => Tetrahydrofolate. Reaction R00943. No gene is listed for this step.

Further reactions:
* Cobalt-sirohydrochlorin => Cobalt-factor III. Cobalt-sirohydrochlorin + S-Adenosyl-L-methionine <=> Cobalt-factor III + S-Adenosyl-L-homocysteine (R05808, EC 2.1.1.151). Catalysed by precorrin-2 C20-methyltransferase / precorrin-3B C17-methyltransferase: ACWT_6770.
* Cobalt-precorrin 4 => Cobalt-precorrin 5A. Cobalt-precorrin 4 + S-Adenosyl-L-methionine <=> Cobalt-precorrin 5A + S-Adenosyl-L-homocysteine (R05810, EC 2.1.1.271). Catalysed by precorrin-4/cobalt-precorrin-4 C11-methyltransferase: ACWT_6863.
* Cobalt-precorrin 5A => Cobalt-precorrin 5B. Cobalt-precorrin 5A + H2O <=> Cobalt-precorrin 5B + Acetaldehyde (R07772, EC 3.7.1.12). Catalysed by cobalt-precorrin 5A hydrolase: ACWT_5171.
* Cobalt-precorrin 6 => Cobalt-dihydro-precorrin 6. Cobalt-precorrin 6 + NADH + H+ <=> Cobalt-dihydro-precorrin 6 + NAD+ (R05812, EC 1.3.1.106). Catalysed by precorrin-6A/cobalt-precorrin-6A reductase: ACWT_6864.
* Cobalt-dihydro-precorrin 6 => Cobalt-precorrin 7. Cobalt-dihydro-precorrin 6 + S-Adenosyl-L-methionine <=> Cobalt-precorrin 7 + S-Adenosyl-L-homocysteine + CO2 (R07774, EC 2.1.1.196). Catalysed by precorrin-6B C5,15-methyltransferase / cobalt-precorrin-6B C5,C15-methyltransferase: ACWT_6862.
* Cobalt-precorrin 7 => Cobalt-precorrin 8. Cobalt-precorrin 7 + S-Adenosyl-L-methionine <=> Cobalt-precorrin 8 + S-Adenosyl-L-homocysteine (R07775, EC 2.1.1.289). Catalysed by precorrin-6B C5,15-methyltransferase / cobalt-precorrin-6B C5,C15-methyltransferase: ACWT_6862.
* Cobalt-precorrin 8 <=> Cobyrinate (R05814, EC 5.4.99.60). Catalysed by precorrin-8X/cobalt-precorrin-8 methylmutase: ACWT_6769.
* Cobyrinate => Cob(II)yrinate a,c diamide. Cobyrinate + 2 L-Glutamine + 2 ATP + 2 H2O <=> Cob(II)yrinate a,c diamide + 2 L-Glutamate + 2 ADP + 2 Orthophosphate (R05815, EC 6.3.5.11). Catalysed by cobyrinic acid a,c-diamide synthase: ACWT_1182, ACWT_5172.
* (1R,6R)-6-Hydroxy-2-succinylcyclohexa-2,4-diene-1-carboxylate => 2-Succinylbenzoate. 2-Succinylbenzoate + H2O <=> (1R,6R)-6-Hydroxy-2-succinylcyclohexa-2,4-diene-1-carboxylate (R04031, EC 4.2.1.113). Catalysed by o-succinylbenzoate synthase: ACWT_2207.
* Malonyl-[acp] methyl ester => 3-Ketoglutaryl-[acp] methyl ester. Malonyl-[acp] methyl ester + Malonyl-[acyl-carrier protein] <=> 3-Ketoglutaryl-[acp] methyl ester + CO2 + Acyl-carrier protein (R10115, EC 2.3.1.179). Catalysed by 3-oxoacyl-[acyl-carrier-protein] synthase II: ACWT_1401, ACWT_4898, ACWT_6015.
* 3-Ketoglutaryl-[acp] methyl ester => 3-Hydroxyglutaryl-[acp] methyl ester. 3-Ketoglutaryl-[acp] methyl ester + NADPH + H+ <=> 3-Hydroxyglutaryl-[acp] methyl ester + NADP+ (R10116, EC 1.1.1.100). Catalysed by 3-oxoacyl-[acyl-carrier protein] reductase: ACWT_1771, ACWT_2292, ACWT_2730, ACWT_2777, ACWT_3772, ACWT_5367, ACWT_5604, ACWT_7387, ACWT_7700.
* Glutaryl-[acp] methyl ester => 3-Ketopimeloyl-[acp] methyl ester. Glutaryl-[acp] methyl ester + Malonyl-[acyl-carrier protein] <=> 3-Ketopimeloyl-[acp] methyl ester + CO2 + Acyl-carrier protein (R10119, EC 2.3.1.179). Catalysed by 3-oxoacyl-[acyl-carrier-protein] synthase II: ACWT_1401, ACWT_4898, ACWT_6015.
* 3-Ketopimeloyl-[acp] methyl ester => 3-Hydroxypimeloyl-[acp] methyl ester. 3-Ketopimeloyl-[acp] methyl ester + NADPH + H+ <=> 3-Hydroxypimeloyl-[acp] methyl ester + NADP+ (R10120, EC 1.1.1.100). Catalysed by 3-oxoacyl-[acyl-carrier protein] reductase: ACWT_1771, ACWT_2292, ACWT_2730, ACWT_2777, ACWT_3772, ACWT_5367, ACWT_5604, ACWT_7387, ACWT_7700.
* Demethylmenaquinol => Menaquinol. Demethylmenaquinol + S-Adenosyl-L-methionine <=> Menaquinol + S-Adenosyl-L-homocysteine (R09736, EC 2.1.1.163). Catalysed by demethylmenaquinone methyltransferase / 2-methoxy-6-polyprenyl-1,4-benzoquinol methylase: ACWT_0327.
* D-Fructose 6-phosphate => D-Mannose 6-phosphate. D-Mannose 6-phosphate <=> D-Fructose 6-phosphate (R00772, EC 5.3.1.8). Catalysed by mannose-6-phosphate isomerase: ACWT_0945, ACWT_6088.
* D-Glucose 1-phosphate => UDP-glucose. UTP + D-Glucose 1-phosphate <=> Diphosphate + UDP-glucose (R00289, EC 2.7.7.9). Catalysed by UTP--glucose-1-phosphate uridylyltransferase: ACWT_7680.
* UDP-glucose => UDP-glucuronate. UDP-glucose + H2O + 2 NAD+ <=> UDP-glucuronate + 2 NADH + 2 H+ (R00286, EC 1.1.1.22). Catalysed by UDPglucose 6-dehydrogenase: ACWT_2454, ACWT_2973.
* 2-Oxo-3-hydroxy-4-phosphobutanoate <=> O-Phospho-4-hydroxy-L-threonine. O-Phospho-4-hydroxy-L-threonine + 2-Oxoglutarate <=> 2-Oxo-3-hydroxy-4-phosphobutanoate + L-Glutamate (R05085, EC 2.6.1.52). Catalysed by phosphoserine aminotransferase: ACWT_0433.
* Pyridoxine phosphate => Pyridoxal phosphate. Pyridoxine phosphate + Oxygen <=> Hydrogen peroxide + Pyridoxal phosphate (R00278, EC 1.4.3.5). Catalysed by pyridoxamine 5'-phosphate oxidase: ACWT_0435, ACWT_1687, ACWT_2000.
* Thiamin monophosphate => Thiamine. Thiamin monophosphate + H2O <=> Thiamine + Orthophosphate (R02135, EC 3.1.3.1). Catalysed by alkaline phosphatase: ACWT_6736.
* (2R)-O-Phospho-3-sulfolactate => (2R)-3-Sulfolactate. (2R)-O-Phospho-3-sulfolactate + H2O <=> (2R)-3-Sulfolactate + Orthophosphate (R05789, EC 3.1.3.71). Catalysed by 2-phosphosulfolactate phosphatase: ACWT_6371.
* 3-Aminopropanal => beta-Alanine. 3-Aminopropanal + NAD+ + H2O <=> beta-Alanine + NADH + H+ (R00904, EC 1.2.1.3). Catalysed by aldehyde dehydrogenase (NAD+): ACWT_7541, ACWT_7624.
* 8-Amino-7-(carboxyamino)nonanoate => Dethiobiotin. 8-Amino-7-(carboxyamino)nonanoate + ATP <=> Dethiobiotin + ADP + Orthophosphate (R12934, EC 6.3.3.3). Catalysed by dethiobiotin synthetase: ACWT_6910.
* Dihydrolipoylprotein => Enzyme N6-(dihydrolipoyl)lysine. Dihydrolipoylprotein + Lipoyl-carrier protein E2 <=> Glycine cleavage system H + Enzyme N6-(dihydrolipoyl)lysine (R12432, EC 2.3.1.204). Catalysed by lipoyl-[GcvH]:protein N-lipoyltransferase: ACWT_4733.
* L-Glutamate => gamma-L-Glutamyl-L-cysteine. ATP + L-Glutamate + L-Cysteine <=> ADP + Orthophosphate + gamma-L-Glutamyl-L-cysteine (R00894, EC 6.3.2.2). Catalysed by glutamate---cysteine ligase: ACWT_2177, ACWT_6294.
* D-Ribose 5-phosphate + D-Glyceraldehyde 3-phosphate + L-Glutamine => Pyridoxal phosphate. D-Ribose 5-phosphate + D-Glyceraldehyde 3-phosphate + L-Glutamine <=> Pyridoxal phosphate + L-Glutamate + 3 H2O + Orthophosphate (R10089, EC 4.3.3.6). Catalysed by pyridoxal 5'-phosphate synthase pdxS subunit: ACWT_6412; pyridoxal 5'-phosphate synthase pdxT subunit: ACWT_6411.
* Chorismate => 4-Amino-4-deoxychorismate. Chorismate + L-Glutamine <=> 4-Amino-4-deoxychorismate + L-Glutamate (R01716, EC 2.6.1.85). Catalysed by para-aminobenzoate synthetase component II: ACWT_0052; para-aminobenzoate synthetase component I: ACWT_4281.
* 4-Amino-4-deoxychorismate => 4-Aminobenzoate. 4-Amino-4-deoxychorismate <=> 4-Aminobenzoate + Pyruvate (R05553, EC 4.1.3.38). Catalysed by 4-amino-4-deoxychorismate lyase: ACWT_7823.
* Phylloquinone => Phylloquinol. Phylloquinone + NADH + H+ <=> Phylloquinol + NAD+ (R03816, EC 1.6.5.2). Catalysed by NAD(P)H dehydrogenase (quinone): ACWT_6950; NAD(P)H dehydrogenase (quinone): ACWT_1882, ACWT_2367, ACWT_3562.
* Heme => Heme O. Heme + H2O + trans,trans-Farnesyl diphosphate <=> Heme O + Diphosphate (R07411, EC 2.5.1.141). Catalysed by heme o synthase: ACWT_1744.
* Heme O => Heme A. Heme O + H2O + 2 Acceptor <=> Heme A + 2 Reduced acceptor (R07412, EC 1.17.99.9). Catalysed by heme a synthase: ACWT_1747.
* GTP => 7,8-Dihydroneopterin 3'-triphosphate. GTP + H2O <=> 7,8-Dihydroneopterin 3'-triphosphate + Formate (R00424, EC 3.5.4.16). Catalysed by GTP cyclohydrolase IA: ACWT_7958.
* 4-Methyl-5-(2-phosphooxyethyl)thiazole + 4-Amino-5-hydroxymethyl-2-methylpyrimidine diphosphate => Thiamin monophosphate. 4-Amino-5-hydroxymethyl-2-methylpyrimidine diphosphate + 4-Methyl-5-(2-phosphooxyethyl)thiazole <=> Diphosphate + Thiamin monophosphate (R03223, EC 2.5.1.3). Catalysed by thiamine-phosphate pyrophosphorylase: ACWT_0700, ACWT_0704.
* Menaquinone => Menaquinol. Menaquinone + H+ + NADH <=> Menaquinol + NAD+ (R02964, EC 1.6.5.2). Catalysed by NAD(P)H dehydrogenase (quinone): ACWT_6950; NAD(P)H dehydrogenase (quinone): ACWT_1882, ACWT_2367, ACWT_3562.
* NAD+ => NADP+. ATP + NAD+ <=> ADP + NADP+ (R00104, EC 2.7.1.23). Catalysed by NAD+ kinase: ACWT_6222, ACWT_6726.
* Dihydrofolate <=> Folate. Dihydrofolate + NAD+ <=> Folate + NADH + H+ (R02235, EC 1.5.1.3). Catalysed by dihydrofolate reductase: ACWT_6948.
* Folate => Tetrahydrofolate. Tetrahydrofolate + 2 NAD+ <=> Folate + 2 NADH + 2 H+ (R00937, EC 1.5.1.3). Catalysed by dihydrofolate reductase: ACWT_6948.
* Tetrahydrofolate <=> THF-L-glutamate. ATP + Tetrahydrofolate + L-Glutamate <=> ADP + Orthophosphate + THF-L-glutamate (R00942, EC 6.3.2.17). Catalysed by dihydrofolate synthase / folylpolyglutamate synthase: ACWT_1241.
* Folate => Tetrahydrofolate. Tetrahydrofolate + 2 NADP+ <=> Folate + 2 NADPH + 2 H+ (R00940, EC 1.5.1.3). Catalysed by dihydrofolate reductase: ACWT_6948.
* Dihydrofolate <=> Folate. Dihydrofolate + NADP+ <=> Folate + NADPH + H+ (R02236, EC 1.5.1.3). Catalysed by dihydrofolate reductase: ACWT_6948.
* 4-Amino-5-hydroxymethyl-2-methylpyrimidine => 4-Amino-2-methyl-5-(phosphooxymethyl)pyrimidine. ATP + 4-Amino-5-hydroxymethyl-2-methylpyrimidine <=> ADP + 4-Amino-2-methyl-5-(phosphooxymethyl)pyrimidine (R03471, EC 2.7.1.49). Catalysed by hydroxymethylpyrimidine/phosphomethylpyrimidine kinase: ACWT_0705.
* Enzyme N6-(dihydrolipoyl)lysine <=> Enzyme N6-(lipoyl)lysine. Enzyme N6-(dihydrolipoyl)lysine + NAD+ <=> Enzyme N6-(lipoyl)lysine + NADH + H+ (R07618, EC 1.8.1.4). Catalysed by dihydrolipoyl dehydrogenase: ACWT_1496, ACWT_1931.
* Pyridoxal <=> Pyridoxal phosphate. ATP + Pyridoxal <=> ADP + Pyridoxal phosphate (R00174, EC 2.7.1.35). Catalysed by pyridoxine kinase: ACWT_3165.
* L-Methionine => S-Adenosyl-L-methionine. Orthophosphate + Diphosphate + S-Adenosyl-L-methionine <=> ATP + L-Methionine + H2O (R00177, EC 2.5.1.6). Catalysed by S-adenosylmethionine synthetase: ACWT_6333.
* Nicotinamide => Nicotinate. Nicotinamide + H2O <=> Nicotinate + Ammonia (R01268, EC 3.5.1.19). Catalysed by nicotinamidase/pyrazinamidase: ACWT_1042.
* Nicotinate => Nicotinate D-ribonucleotide. Nicotinate D-ribonucleotide + Diphosphate + ADP + Orthophosphate <=> Nicotinate + 5-Phospho-alpha-D-ribose 1-diphosphate + ATP + H2O + H+ (R01724, EC 6.3.4.21). Catalysed by nicotinate phosphoribosyltransferase: ACWT_1043.
* Cob(I)alamin => Cobamide coenzyme. ATP + Cob(I)alamin <=> Triphosphate + Cobamide coenzyme (R01492, EC 2.5.1.17). Catalysed by cob(I)alamin adenosyltransferase: ACWT_7309; cob(I)alamin adenosyltransferase: ACWT_5173.
* Pyridoxine <=> Pyridoxine phosphate. ATP + Pyridoxine <=> ADP + Pyridoxine phosphate (R01909, EC 2.7.1.35). Catalysed by pyridoxine kinase: ACWT_3165.
* 3-(4-Hydroxyphenyl)pyruvate => Homogentisate. 3-(4-Hydroxyphenyl)pyruvate + Oxygen <=> Homogentisate + CO2 (R02521, EC 1.13.11.27). Catalysed by 4-hydroxyphenylpyruvate dioxygenase: ACWT_7897.
* L-Cysteine => [Enzyme]-S-sulfanylcysteine. [Enzyme]-cysteine + L-Cysteine <=> [Enzyme]-S-sulfanylcysteine + L-Alanine (R07460, EC 2.8.1.7). Catalysed by cysteine desulfurase: ACWT_1519, ACWT_7263.
* Reduced FMN => Dimethylbenzimidazole. Reduced FMN + Oxygen <=> Dimethylbenzimidazole + D-Erythrose 4-phosphate + H2O (R09083, EC 1.13.11.79). Catalysed by 5,6-dimethylbenzimidazole synthase: ACWT_4603.
* 7,8-Dihydrobiopterin => Tetrahydrobiopterin. Tetrahydrobiopterin + NADP+ <=> 7,8-Dihydrobiopterin + NADPH + H+ (R11765, EC 1.5.1.3). Catalysed by dihydrofolate reductase: ACWT_6948.
* THF-polyglutamate <=> THF-polyglutamate. ATP + THF-polyglutamate(n) + L-Glutamate <=> ADP + Orthophosphate + THF-polyglutamate(n+1) (R04241, EC 6.3.2.17). Catalysed by dihydrofolate synthase / folylpolyglutamate synthase: ACWT_1241.

This pathway is Biosynthesis of cofactors - Actinoplanes sp. SE50.
KEGG pathway acts01240

Modules complete in this genome:
* Tetrahydrofolate biosynthesis, GTP => THF (M00126)
* Adenine ribonucleotide biosynthesis, IMP => ADP,ATP (M00049)
* Pyrimidine ribonucleotide biosynthesis, UMP => UDP/UTP,CDP/CTP (M00052)
* NAD biosynthesis, aspartate => quinolinate => NAD (M00115)
* Pantothenate biosynthesis, valine/L-aspartate => pantothenate (M00119)
* Coenzyme A biosynthesis, pantothenate => CoA (M00120)
* Heme biosynthesis, plants and bacteria, glutamate => heme (M00121)
* Biotin biosynthesis, pimeloyl-ACP/CoA => biotin (M00123)
* Siroheme biosynthesis, glutamyl-tRNA => siroheme (M00846)
* Lipoic acid biosynthesis, plants and bacteria, octanoyl-ACP => dihydrolipoyl-E2/H (M00881)
* Heme biosynthesis, bacteria, glutamyl-tRNA => coproporphyrin III => heme (M00926)
* Pyridoxal phosphate biosynthesis, R5P + glyceraldehyde-3P + glutamine => pyridoxal-P (M00916)
* Menaquinone biosynthesis, futalosine pathway (M00930)
